Xenobiotics metabolism in Escherichia coli EC1856
Subsystem of AGORA2 Escherichia coli EC1856, a genome-scale metabolic model of Escherichia coli EC1856, version 2.01. It holds 37 reactions and 40 genes.

- 2-Aryl-2-methylmalonate + H+ <=> 2-Arylpropionate + CO2 in the cytosol. 2-Aryl-2-methylmalonate carboxy-lyase, encoded by WP_001283490.1 or ECEC1856_RS10515.
- Aldophosphamide + H+ + NADH <=> Alcophosphamide + NAD+ in the cytosol. alcophosphamide:NAD+ oxidoreductase, encoded by ECEC1856_RS16345 or ECEC1856_RS01035 or ECEC1856_RS04635 or ECEC1856_RS17620 or ECEC1856_RS23580.
- H2O + NAD+ + o-Formylbenzoic acid <=> 2 H+ + NADH + Phthalate in the cytosol. 2-carboxybenzaldehyde dehydrogenase, encoded by WP_000799956.1 or ECEC1856_RS05580.
- Cyclohexylamine + H2O + O2 => Cyclohexanone + Hydrogen peroxide + Ammonium in the cytosol. Cyclohexylamine:oxygen oxidoreductase (deaminating), encoded by ECEC1856_RS09570 or WP_001094279.1.
- (1-Hydroxycyclohexan-1-yl)acetyl-CoA <=> Acetyl-CoA + Cyclohexanone + H+ in the cytosol. (1-Hydroxycyclohexan-1-yl)acetyl-CoA cyclohexanone-lyase, encoded by WP_001013525.1 or ECEC1856_RS23445.
- 6-Oxohexanoate + H+ <=> Cyclohexan-1,2-dione + H2O in the cytosol. cyclohexane-1,2-dione acylhydrolase (decyclizing), encoded by ECEC1856_RS11975.
- cis-2-Chlorodienelactone <=> trans-2-Chlorodienelactone in the cytosol. cis-2-Chloro-4-carboxymethylenebut-2-en-1,4-olide cis-trans-isomerase, encoded by WP_001303591.1 or ECEC1856_RS11980.
- cis-3-Chloro-2-propene-1-ol + NAD+ <=> cis-3-Chloroallyl aldehyde + H+ + NADH in the cytosol. cis-3-Chloro-2-propene-1-ol:NAD+ oxidoreductase, encoded by ECEC1856_RS23580 or ECEC1856_RS04635 or ECEC1856_RS17620 or ECEC1856_RS16345 or ECEC1856_RS01035.
- Cephalosporin C + H2O <=> Acetate + Deacetylcephalosporin C + H+ in the cytosol. Cephalosporin-C acetylhdrolase, encoded by WP_072140340.1.
- Dichloromethane + H2O <=> 2 Hydrochloric Acid + formaldehyde in the cytosol. Dichloromethane chloride-lyase (chloride-hydrolysing), encoded by ECEC1856_RS03395 or ECEC1856_RS07290 or WP_000281680.1.
- formaldehyde + Mycothiol + NAD+ <=> H+ + NADH + S-Formylmycothiol in the cytosol. formaldehyde:NAD+ oxidoreductase (mycothiol-formylating), encoded by WP_000799956.1 or ECEC1856_RS05580.
- 5,6-Dihydro-5-fluorouracil + H2O <=> alpha-Fluoro-beta-ureidopropionic acid + H+ in the cytosol. 5,6-dihydro-5-fluorouracil amidohydrolase, encoded by ECEC1856_RS01560.
- 5-Deoxy-5-fluorocytidine + H2O + H+ <=> 5-Deoxy-5-fluorouridine + Ammonium in the cytosol. 5-deoxy-5-fluorocytidine aminohydrolase, encoded by ECEC1856_RS22535.
- H2O + N-Formimino-L-aspartate <=> N-Formyl-L-aspartate + Ammonium in the cytosol. N-Formimino-L-aspartate iminohydrolase, encoded by ECEC1856_RS22600.
- 5-Fluorodeoxyuridine + ATP <=> 5-Fluorodeoxyuridine monophosphate + ADP in the cytosol. ATP:5-fluorodeoxyuridine 5-phosphotransferase, encoded by WP_001173673.1.
- 5-Fluorouridine + ATP <=> 5-Fluorouridine monophosphate + ADP in the cytosol. ATP:5-fluorouridine 5-phosphotransferase, encoded by ECEC1856_RS08580 or WP_000808390.1.
- 5-Fluorouracil + H+ + 5-Phospho-alpha-D-ribose 1-diphosphate <=> 5-Fluorouridine monophosphate + Diphosphate in the cytosol. 5-fluorouridine monophosphate:diphosphate phospho-alpha-D-ribosyl-transferase, encoded by ECEC1856_RS11145 or WP_000334221.1.
- ATP + Guanidinoethyl methyl phosphate <=> ADP + H+ + N-Phosphoguanidinoethyl methyl phosphate in the cytosol. ATP:guanidinoethyyl-methyl-phosphate phosphotransferase, encoded by WP_000529576.1 or ECEC1856_RS09945.
- 3-Hydroxyaminophenol <=> Aminohydroquinone in the cytosol. 3-(hydroxyamino)phenol hydroxymutase, encoded by WP_010904532.1.
- 4-Hydroxybenzoylformate + H+ <=> 4-Hydroxybenzaldehyde (iJN746) + CO2 in the cytosol. 4-Hydroxybenzoylformate carboxy-lyase, encoded by ECEC1856_RS14490.
- Chloral Hydrate + H+ + NADH => Trichloroethanol + H2O + NAD+ in the cytosol. Trichloroethanol:NAD+ Oxidoreductase (EC 1.1.1.1), encoded by ECEC1856_RS04635 or ECEC1856_RS23580 or ECEC1856_RS17620 or ECEC1856_RS01035 or ECEC1856_RS16345.
- 2-Hydroxy-4-hydroxymethyl-benzaldehyde + H2O + NAD+ <=> 4-Hydroxymethylsalicylate + 2 H+ + NADH in the cytosol. 4-Hydroxymethylsalicylaldehyde: NAD+ Oxidoreductase, encoded by WP_000799956.1 or ECEC1856_RS05580.
- 1-Hydroxy-2-naphthaldehyde + H2O + NAD+ <=> 1-Hydroxy-2-naphthoate + 2 H+ + NADH in the cytosol. 1-Hydroxy-2-naphthaldehyde: NAD+ Oxidoreductase, encoded by WP_000799956.1 or ECEC1856_RS05580.
- 6-Oxo-2-hydroxycyclohexane-1-carboxyl-CoA + H2O <=> 3-Hydroxypimelyl-CoA + H+ in the cytosol. 2-hydroxy-6-oxocyclohexane-1-carbonyl-CoA hydrolase (decyclizing), encoded by ECEC1856_RS23430 or ECEC1856_RS11890.
- 4-Hydroxy-5-phenyltetrahydro-1,3-oxazin-2-one + NAD+ <=> 5-Phenyl-1,3-oxazinane-2,4-dione + H+ + NADH in the cytosol. 4-hydroxy-5-phenyltetrahydro-1,3-oxazin-2-one:NAD+ oxidoreductase, encoded by ECEC1856_RS17620 or ECEC1856_RS04635 or ECEC1856_RS23580 or ECEC1856_RS01035 or ECEC1856_RS16345.
- 3-Isopropylbut-3-enoyl-CoA + H2O <=> 3-Isopropylbut-3-enoic acid + CoA + 2 H+ in the cytosol. 3-Isopropylbut-3-enoyl-CoA thioesterase, encoded by ECEC1856_RS23430 or ECEC1856_RS11890.
- 2-Oxocyclohexane-1-carbonyl-CoA + H2O <=> 2 H+ + Pimeloyl-CoA in the cytosol. 2-Ketocyclohexane-1-carboxyl-CoA Hydrolase, encoded by ECEC1856_RS23430 or ECEC1856_RS11890.
- ATP + Deoxy-5-methylcytidylate <=> 5-Methyldeoxycytidine diphosphate + ADP in the cytosol. ATP:5-methyldeoxycytidine-5-phosphate phosphotransferase, encoded by WP_000224573.1.
- H2O + 2-Hydroxy-3-methylbenzaldehyde + NAD+ <=> 3-Methylsalicylate + 2 H+ + NADH in the cytosol. 3-Methylsalicylaldehyde: NAD+ Oxidoreductase, encoded by WP_000799956.1 or ECEC1856_RS05580.
- 1-Naphthaldehyde + H2O + NAD+ <=> alpha-Naphthoic acid + 2 H+ + NADH in the cytosol. 1-Naphthaldehyde: NAD+ Oxidoreductase, encoded by WP_000799956.1 or ECEC1856_RS05580.
- 2-Naphthaldehyde + H2O + NAD+ <=> beta-Naphthoic acid + 2 H+ + NADH in the cytosol. 2-Naphthaldehyde: NAD+ Oxidoreductase, encoded by WP_000799956.1 or ECEC1856_RS05580.
- H2O + Penicillin <=> H+ + Penicilloic acid in the cytosol. Penicillin hydrolase, encoded by ECEC1856_RS01560.
- H2O + Penicillin G => Benzylpenicilloic acid + H+ in the cytosol. Penicillin G Hydrolase, encoded by ECEC1856_RS01560.
- 2-Phenyl-1,3-propanediol monocarbamate + NAD+ <=> 3-Carbamoyl-2-phenylpropionaldehyde + H+ + NADH in the cytosol. 2-phenyl-1,3-propanediol monocarbamate:NAD+ oxidoreductase, encoded by ECEC1856_RS04635 or ECEC1856_RS17620 or ECEC1856_RS23580 or ECEC1856_RS16345 or ECEC1856_RS01035.
- NAD+ + trans-3-Chloro-2-propene-1-ol <=> H+ + NADH + trans-3-Chloroallyl aldehyde in the cytosol. trans-3-Chloro-2-propene-1-ol:NAD+ oxidoreductase, encoded by ECEC1856_RS04635 or ECEC1856_RS17620 or ECEC1856_RS23580 or ECEC1856_RS16345 or ECEC1856_RS01035.
- 6-Thioinosine 5-monophosphate + H2O + NAD+ <=> 6-Thioxanthine 5-monophosphate + H+ + NADH in the cytosol. 6-thioinosine 5-monophosphate:NAD+ oxidoreductase, encoded by WP_001299507.1.
- ATP + Viomycin <=> ADP + H+ + O-Phosphoviomycin in the cytosol. ATP:viomycin O-phosphotransferase, encoded by WP_000002907.1 or WP_000024297.1 or ECEC1856_RS19440 or ECEC1856_RS02190.

Genes: WP_001283490.1, ECEC1856_RS10515, ECEC1856_RS16345, ECEC1856_RS01035, ECEC1856_RS04635, ECEC1856_RS17620, ECEC1856_RS23580, WP_000799956.1, ECEC1856_RS05580, ECEC1856_RS09570, WP_001094279.1, ECEC1856_RS11975, WP_001303591.1, ECEC1856_RS11980, WP_072140340.1, ECEC1856_RS03395, ECEC1856_RS07290, WP_000281680.1, ECEC1856_RS01560, ECEC1856_RS22535, ECEC1856_RS22600, WP_001173673.1, ECEC1856_RS08580, WP_000808390.1, ECEC1856_RS11145, WP_000334221.1, WP_000529576.1, ECEC1856_RS09945, WP_010904532.1, ECEC1856_RS14490, WP_001013525.1, ECEC1856_RS23445, ECEC1856_RS23430, ECEC1856_RS11890, WP_000224573.1, WP_001299507.1, WP_000002907.1, WP_000024297.1, ECEC1856_RS19440, ECEC1856_RS02190